C5-Branched dibasic acid metabolism in Salinispora arenicola (strain CNS-205)
Subsystem of Path2Models BMID000000140763, a genome-scale metabolic model of Salinispora arenicola (strain CNS-205). It holds 6 reactions and 14 genes.
The model assigns no subsystems; reactions are grouped by the KEGG pathway of their KEGG reaction, so a group may be only a fragment of its pathway. Arrows are two-way because the pipeline did not curate directions.

reaction | equation | compartment | EC | gene rule | PMID
R03898 | H2O + citraconate(2-) ⇌ D-erythro-3-methylmalate(2-) | intracellular | 4.2.1.35 | Sare_1149 or Sare_1150 | -
(2R,3S)-3-methylmalate:NAD+ oxidoreductase | NADH(2-) + CO(2) + 2-oxobutanoate ⇌ D-erythro-3-methylmalate(2-) + NAD(+) | intracellular | 1.1.1.85, 1.1.1.n5 | Sare_1129 | -
(R)-2-Methylmalate hydro-lyase | H2O + citraconate(2-) ⇌ D-citramalate(2-) | intracellular | 4.2.1.35 | Sare_1149 or Sare_1150 | -
pyruvate:pyruvate acetaldehydetransferase (decarboxylating) | H(+) + 2 pyruvate ⇌ CO(2) + 2-acetyllactate | intracellular | 2.2.1.6, 4.1.3.18 | Sare_1100 or Sare_1123 or Sare_1124 or Sare_2067 or Sare_2955 or MetaCyc_GH66_1143_MONOMER or MetaCyc_GH66_1144_MONOMER | -
Itaconate:CoA ligase (ADP-forming) | CoA + itaconate(2-) + ATP ⇌ itaconyl-CoA(5-) + ADP + phosphate | intracellular | 6.2.1.5 | Sare_4202 or Sare_4203 | -
L-threo-3-Methylaspartate carboxy-aminomethylmutase | L-glutamate ⇌ threo-3-methyl-L-aspartate(1-) | intracellular | 5.4.99.1 | MetaCyc_GH66_2986_MONOMER or MetaCyc_GH66_2987_MONOMER | -